One subsystem of Path2Models BMID000000140241, a genome-scale metabolic model of Syntrophus aciditrophicus (strain SB): 11 reactions and 13 genes.
The model assigns no subsystems; reactions are grouped by the KEGG pathway of their KEGG reaction, so a group may be only a fragment of its pathway. Arrows are two-way because the pipeline did not curate directions.

- H(+) + ATP + flavin mononucleotide <=> diphosphate(3-) + FAD in the intracellular. ATP:FMN adenylyltransferase (EC 2.7.7.2), encoded by SYN_01948 or MetaCyc_GHXT_2656_MONOMER. KEGG R00161.
- 3 H2O + GTP <=> 2 H(+) + diphosphate(3-) + formate + 2,5-diamino-4-hydroxy-6-(5-phosphonatoribosylamino)pyrimidine(3-) in the intracellular. GTP 7,8-8,9-dihydrolase (diphosphate-forming) (EC 3.5.4.25), encoded by SYN_02371 or MetaCyc_GHXT_185_MONOMER. KEGG R00425.
- H(+) + H2O + 2,5-diamino-4-hydroxy-6-(5-phosphonatoribosylamino)pyrimidine(3-) <=> NH4(+) + 5-amino-6-(5-phospho-D-ribosylamino)uracil in the intracellular. 2,5-Diamino-6-hydroxy-4-(5-phosphoribosylamino)-pyrimidine 2-aminohydrolase (EC 3.5.4.26), encoded by SYN_00578 or MetaCyc_GHXT_2392_MONOMER. KEGG R03459.
- H(+) + 5-amino-6-(5-phospho-D-ribosylamino)uracil + NADPH <=> 5-amino-6-(5-phospho-D-ribitylamino)uracil + NADP(+) in the intracellular. 5-amino-6-(5-phosphoribitylamino)uracil:NADP+ 1'-oxidoreductase (EC 1.1.1.193), encoded by SYN_00578 or MetaCyc_GHXT_2392_MONOMER. KEGG R03458.
- 5-amino-6-(D-ribitylamino)uracil + phosphate <=> 5-amino-6-(5-phospho-D-ribitylamino)uracil + H2O in the intracellular. R07280 (EC 3.1.3.-), no gene assigned. KEGG R07280.
- 2 H(+) + flavin mononucleotide + NADPH <=> FMNH2 + NADP(+) in the intracellular. FMNH2:NADP+ oxidoreductase (EC 1.5.1.-, 1.5.1.29, 1.5.1.38, 1.5.1.39), encoded by MetaCyc_GHXT_1872_MONOMER or MetaCyc_GHXT_849_MONOMER. KEGG R05706.
- H(+) + 1-deoxy-L-glycero-tetrulose 4-phosphate + formate <=> D-ribulose 5-phosphate(2-) in the intracellular. D-ribulose 5-phosphate formate-lyase (L-3,4-dihydroxybutan-2-one 4-phosphate-forming) (EC 4.1.99.12), encoded by SYN_02371 or MetaCyc_GHXT_185_MONOMER. KEGG R07281.
- H(+) + flavin mononucleotide + ADP <=> riboflavin + ATP in the intracellular. ATP:riboflavin 5'-phosphotransferase (EC 2.7.1.26), encoded by SYN_01948 or MetaCyc_GHXT_814_MONOMER. KEGG R00549.
- H(+) + riboflavin + 5-amino-6-(D-ribitylamino)uracil <=> H(+) + 2 6,7-dimethyl-8-(1-D-ribityl)lumazine in the intracellular. 6,7-Dimethyl-8-(1-D-ribityl)lumazine:6,7-dimethyl-8-(1-D-ribityl)lumazine 2,3-butanediyltransferase (EC 2.5.1.9), encoded by SYN_02370 or MetaCyc_GHXT_184_MONOMER or MetaCyc_GHXT_186_MONOMER. KEGG R00066.
- H(+) + 6,7-dimethyl-8-(1-D-ribityl)lumazine + 2 H2O + phosphate <=> H(+) + 1-deoxy-L-glycero-tetrulose 4-phosphate + 5-amino-6-(D-ribitylamino)uracil in the intracellular. 5-amino-6-(D-ribitylamino)uracil butanedionetransferase (EC 2.5.1.78, 2.5.1.9), encoded by SYN_02372 or MetaCyc_GHXT_184_MONOMER. KEGG R04457.
- H(+) + CDP + flavin mononucleotide <=> riboflavin + CTP(3-) in the intracellular. CTP:riboflavin 5'-phosphotransferase (EC 2.7.1.161), encoded by SYN_01948. KEGG R08574.

Genes: SYN_02371, MetaCyc_GHXT_185_MONOMER, SYN_01948, MetaCyc_GHXT_2656_MONOMER, MetaCyc_GHXT_814_MONOMER, SYN_00578, MetaCyc_GHXT_2392_MONOMER, SYN_02372, MetaCyc_GHXT_184_MONOMER, SYN_02370, MetaCyc_GHXT_186_MONOMER, MetaCyc_GHXT_1872_MONOMER, MetaCyc_GHXT_849_MONOMER

Subsystem: Riboflavin metabolism